Pathway: Peroxisome - Alteromonas mediterranea U4
KEGG pathway amal04146
Organism: Alteromonas mediterranea U4 (Prokaryotes > Bacteria > other Gammaproteobacteria > Alteromonas)
Derived from the reference map by orthology, which does not show that the pathway is active here.
Class: Cellular Processes > Transport and catabolism

## Genes
  I607_03505: long-chain-fatty-acid--CoA ligase [K01897; EC 6.2.1.3]
  I607_11265: AMP-binding protein [K01897; EC 6.2.1.3]
  I607_11975: acyl-CoA synthase [K01897; EC 6.2.1.3]
  I607_12215: acyl-CoA synthetase [K01897; EC 6.2.1.3]
  I607_17775: NUDIX family pyrophosphohydrolase [K03426; EC 3.6.1.22]
  I607_09665: serine-pyruvate aminotransferase [K00830; EC 2.6.1.44, 2.6.1.45, 2.6.1.51]
  I607_08520: isocitrate dehydrogenase [K00031; EC 1.1.1.42]
  I607_07730: hydroxymethylglutaryl-CoA lyase [K01640; EC 4.1.3.4]
  I607_02330: catalase [K03781; EC 1.11.1.6]
  I607_11865: catalase [K03781; EC 1.11.1.6]
  I607_14635: superoxide dismutase, Cu-Zn [K04565; EC 1.15.1.1]
  I607_05700: iron superoxide dismutase [K04564; EC 1.15.1.1]
